Fatty Acid Degradation in Bacillus subtilis subsp. subtilis str. 168
Subsystem of rh2_transposed_filled_constrained (YahyaFarooqi/AntiGEM), a genome-scale metabolic model of Bacillus subtilis subsp. subtilis str. 168. It holds 5 reactions and 9 genes.
The model file names no subsystems; reactions are grouped by the subsystem or pathway that their identifiers have in BiGG, VMH, KEGG or MetaCyc, so a group may be only a fragment of its pathway.

- H+ + Trans-Hex-2-enoyl-CoA + Nicotinamide adenine dinucleotide - reduced -> Hexanoyl-CoA (n-C6:0CoA) + Nicotinamide adenine dinucleotide in the cytosol. Acyl-CoA dehydrogenase (hexanoyl-CoA) (EC 1.3.1.44), encoded by acdA [BSU37170] or mmgC [BSU24150]. MetaNetX MNXR95308.
- Crotonoyl-CoA + H+ + Nicotinamide adenine dinucleotide - reduced -> Butanoyl-CoA + Nicotinamide adenine dinucleotide in the cytosol. Acyl-CoA dehydrogenase (butanoyl-CoA) (EC 1.3.1.44, 1.3.99.2, 1.3.1.9), encoded by fadE [BSU32820] or mmgC [BSU24150] or acdA [BSU37170] or ldeJ [BSU18260] or ydbM [BSU04520]. KEGG R01171; MetaNetX MNXR95305.
- H+ + Nicotinamide adenine dinucleotide - reduced + Trans-Oct-2-enoyl-CoA -> Nicotinamide adenine dinucleotide + Octanoyl-CoA (n-C8:0CoA) in the cytosol. Acyl-CoA dehydrogenase (octanoyl-CoA) (EC 1.3.99.3), encoded by mmgC [BSU24150] or acdA [BSU37170]. MetaNetX MNXR95310.
- H+ + Nicotinamide adenine dinucleotide - reduced + Trans-Tetradec-2-enoyl-CoA -> Nicotinamide adenine dinucleotide + Tetradecanoyl-CoA (n-C14:0CoA) in the cytosol. Acyl-CoA dehydrogenase (tetradecanoyl-CoA) (EC 1.3.99.3), encoded by acdA [BSU37170] or mmgC [BSU24150]. MetaNetX MNXR95315.
- ATP + Coenzyme A + Octadecanoate (n-C18:0) -> AMP + Diphosphate + Stearyl CoA n C180CoA in the cytosol. Fatty acid  CoA ligase  octadecanoate (EC 6.2.1.3), encoded by lcfB [BSU10270] or yhfT [BSU10360] or ldeI [BSU18250] or lcfA [BSU28560]. Rhea 33618, 33616; MetaNetX MNXR99164.

Genes: acdA, mmgC, fadE, ldeJ, ydbM, lcfB, yhfT, ldeI, lcfA